One subsystem of workspaceWorkingMsiModel25Aug (franciscozorrilla/Chalmers-iGEM2018), a genome-scale metabolic model of an organism or community that the file does not name: 38 reactions.

reaction | equation | compartment | EC | gene rule | PMID
HMR_0457 | m01371c + m01982c -> m00913c + m01285c | several | 2.7.1.31 | - | -
HMR_3839 | m00913c + m02552c <-> m00914c + m02039c + m02553c | several | 1.1.1.95 | - | -
HMR_3841 | m00914c + m01974c <-> m00916c + m01306c | several | 2.6.1.52 | - | -
HMR_3843 | m00916c + m02040c -> m02751c + m02896c | several | 3.1.3.3 | - | -
HMR_3845 | m02896c + m02980c <-> m01045c + m01986c + m02040c | several | 2.1.2.1 | - | -
HMR_3847 | m01597c + m02321m <-> m01261c + m01986c | several | 2.3.1.29 | - | -
HMR_3939 | m01986c + m02944m -> m00630m + m01597c | several | 2.3.1.37 | - | -
HMR_8442 | m00671c + m01597c + m02552c -> m01596c + m02039c + m02553c + m02774c | several | 1.2.7.1 | - | -
HMR_3856 | m02039c + m02475c + m02553c -> m01715c + m02552c | several | 1.1.1.79, 1.1.1.81 | - | -
HMR_4696 | m01513c + m02552c -> m01394c + m02039c + m02553c | several | 1.1.99.1 | - | -
HMR_4697 | m01394c + m02040c + m02552c -> m01393c + 2 m02039c + m02553c | several | 1.2.1.8 | - | -
HMR_4699 | m01393c + m02133c -> m01708c + m02471c | several | 2.1.1.5 | - | -
HMR_7702 | m02007c + m02039c + m02555c -> m01998c + m02554c | several | 1.1.1.79, 1.1.1.81 | - | -
HMR_6409 | m01701m + m02552c -> m02039c + m02393m + m02553c | several | 1.8.1.4, 2.1.2.10 | - | -
HMR_8433 | m01986c + m02393m -> m01596c + m02878m | several | 1.8.1.4, 2.1.2.10 | - | -
HMR_8434 | m02878m + m02980c -> m01045c + m01701m + m02578c | several | 1.8.1.4, 2.1.2.10 | - | -
HMR_8437 | m01703m + m02552c -> m02039c + m02400m + m02553c | several | 1.8.1.4, 2.1.2.10 | - | -
HMR_8435 | m01986c + m02400m -> m01596c + m02879m | several | 1.4.4.2 | - | -
HMR_8436 | m02879m + m02980c -> m01045c + m01703m + m02578c | several | 1.8.1.4, 2.1.2.10 | - | -
HMR_4582 | m01365c + m01986c <-> m02036c + m02658c | several | 2.1.4.1 | - | -
HMR_4742 | m01986c + m02944m -> m01074c + m01596c + m01597c | several | 2.3.1.37 | - | -
HMR_4789 | m01986c + m02040c + m02630c -> m02007c + m02041c + m02578c | several | 1.4.3.3 | - | -
HMR_3849 | m02040c + m02630c + m02880c -> m01831c + m01986c + m02041c | several | 1.5.3.1, 1.5.8.3 | - | -
HMR_3852 | m01332c + m02040c + m02630c -> m02041c + m02475c + m02578c | several | 1.4.3.21 | - | -
HMR_3974 | m01654c + m02040c -> m02578c + m02819c | several | 4.3.1.17, 4.3.1.19 | - | -
HMR_4198 | m02819c + m02896c -> m01307c + m02154c | several | 2.6.1.45, 2.6.1.51 | - | -
HMR_5393 | 5 m02040c + m02981c -> 5 m01974c + m02980c | several | 3.4.19.9 | - | -
HMR_5392 | 5 m01371c + 5 m01974c + m02980c -> 5 m01285c + 5 m02751c + m02981c | several | 6.3.2.17 | - | -
HMR_9486 | m02040c + m02655c -> m02751c + m02993c | several | 4.2.3.1 | - | -
HMR_4348 | m02993c -> m00671c + m02578c | several | 4.3.1.19 | - | -
HMR_3883 | m02896c -> m02578c + m02819c | several | 4.3.1.17, 4.3.1.19 | - | -
HMR_4200 | m02896c -> m01654c + m02040c | several | 4.3.1.17, 4.3.1.19 | - | -
HMR_3860 | m02321m -> m01332c + m01596c | several | - | - | -
HMR_9718 | m01371c + m02136c -> m01285c + m02655c | several | 2.7.1.39 | - | -
HMR_3752 | m01803c + m02468m <-> m01802c + m02180m | several | 1.3.8.5 | - | -
HMR_3770 | m00826m + m01803c <-> m01802c + m02189m | several | 1.3.8.5 | - | -
HMR_3784 | m00663m + m01802c <-> m01803c + m02999m | several | 1.3.8.5 | - | -
HMR_8441 | m01513c + m01802c -> m01394c + m01803c | several | 1.1.99.1 | - | -

Subsystem: Glycine, serine and threonine metabolism